Folate biosynthesis in Gardnerella vaginalis
Subsystem of 2702.331 (emmamglass/bacterialvaginosis_interactions), a genome-scale metabolic model of Gardnerella vaginalis. It holds 8 reactions and 5 genes.
The model file names no subsystems; reactions are grouped by the subsystem or pathway that their identifiers have in BiGG, VMH, KEGG or MetaCyc, so a group may be only a fragment of its pathway.
Gene identifiers with a prefix, such as ful:C4N20_06915, appear to be sequence matches in KEGG and can belong to other species.

reaction | equation | compartment | EC | gene rule | PMID
rxn00302_c: Gtp 8,9-Hydrolase | H2O + GTP -> Formamidopyrimidine nucleoside triphosphate + H+ | cytosol | 3.5.4.16 | ful:C4N20_06915 | -
rxn03419_c: Formamidopyrimidine Nucleoside Triphosphate Amidohydrolase | H2O + Formamidopyrimidine nucleoside triphosphate <-> 2,5-Diaminopyrimidine nucleoside triphosphate + Formate + H+ | cytosol | 3.5.4.16 | ful:C4N20_06915 | -
rxn03421_c: 2,5-Diaminopyrimidine Nucleoside Triphosphate Mutase | 2,5-Diaminopyrimidine nucleoside triphosphate <-> 2,5-Diamino-6-(5'-triphosphoryl-3',4'-trihydroxy-2'-oxopentyl)- amino-4-oxopyrimidine | cytosol | 3.5.4.16 | ful:C4N20_06915 | -
rxn03174_c: 2-Amino-4-Hydroxy-6-(Erythro-1,2,3-Trihydroxypropyl) Dihydropteridine Triphosphate Hydrolase | 2,5-Diamino-6-(5'-triphosphoryl-3',4'-trihydroxy-2'-oxopentyl)- amino-4-oxopyrimidine -> 7,8-Dihydroneopterin 3'-triphosphate + H2O | cytosol | 3.5.4.16 | ful:C4N20_06915 | -
rxn20499_c: Aminodeoxychorismate Synthase | L-Glutamine + Chorismate <-> ADC + L-Glutamate | cytosol | 2.6.1.85 | rha:RHA1_ro06665 or hco:LOKO_02855 | -
rxn19488_c: 7,8-dihydrofolate synthetase | Dihydropteroate + ATP + L-Glutamate -> ADP + Phosphate + H+ + Dihydrofolate | cytosol | 6.3.2.12, 6.3.2.17 | gvg:HMPREF0421_21186 | -
rxn30368_c: Dihydroneopterin Aldolase | Dihydroneopterin <-> Glycolaldehyde + 6-hydroxymethyl dihydropterin | cytosol | 4.1.2.25 | gvh:HMPREF9231_1112 | -
rxn30396_c: 2-amino-4-hydroxy-6-hydroxymethyldihydropteridine diphosphokinase | 6-hydroxymethyl dihydropterin + ATP <-> 2-Amino-4-hydroxy-6-hydroxymethyl-7-8-dihydropteridinediphosphate + AMP + 2 H+ | cytosol | 2.7.6.3 | gvh:HMPREF9231_1112 | -

Genes: ful:C4N20_06915, rha:RHA1_ro06665, hco:LOKO_02855, gvh:HMPREF9231_1112, gvg:HMPREF0421_21186